# Cardiolipin Biosynthesis CL(18:4(6Z,9Z,12Z,15Z)/18:2(9Z,12Z)/20:5(5Z,8Z,11Z,14Z,17Z)/18:2(9Z,12Z)) (SMP0219971)

Organism: Homo sapiens
Category: Metabolite Pathway / Metabolic

## Summary
Cardiolipin (CL) is an important component of the inner mitochondrial membrane where it constitutes about 20% of the total lipid composition. It is essential for the optimal function of numerous enzymes that are involved in mitochondrial energy metabolism (Wikipedia). Cardiolipin biosynthesis occurs mainly in the mitochondria, but there also exists an alternative synthesis route for CDP-diacylglycerol that takes place in the endoplasmic reticulum. This second route may supplement this pathway. All membrane-localized enzymes are coloured dark green in the image. First, dihydroxyacetone phosphate (or glycerone phosphate) from glycolysis is used by the cytosolic enzyme glycerol-3-phosphate dehydrogenase [NAD(+)] to synthesize sn-glycerol 3-phosphate. Second, the mitochondrial outer membrane enzyme glycerol-3-phosphate acyltransferase esterifies an acyl-group to the sn-1 position of sn-glycerol 3-phosphate to form 1-acyl-sn-glycerol 3-phosphate (lysophosphatidic acid or LPA). Third, the enzyme 1-acyl-sn-glycerol-3-phosphate acyltransferase converts LPA into phosphatidic acid (PA or 1,2-diacyl-sn-glycerol 3-phosphate) by esterifying an acyl-group to the sn-2 position of the glycerol backbone. PA is then transferred to the inner mitochondrial membrane to continue cardiolipin synthesis. Fourth, magnesium-dependent phosphatidate cytidylyltransferase catalyzes the conversion of PA into CDP-diacylglycerol. Fifth, CDP-diacylglycerol--glycerol-3-phosphate 3-phosphatidyltransferase synthesizes phosphatidylglycerophosphate (PGP). Sixth, phosphatidylglycerophosphatase and protein-tyrosine phosphatase dephosphorylates PGP to form phosphatidylglycerol (PG). Last, cardiolipin synthase catalyzes the synthesis of cardiolipin by transferring a phosphatidyl group from a second CDP-diacylglycerol to PG. It requires a divalent metal cation cofactor.

## Reactions among these elements
1. Dihydroxyacetone phosphate + NADH => Glycerol 3-phosphate + NAD; catalysed by Glycerol-3-phosphate dehydrogenase [NAD(+)], cytoplasmic (GPD1)
2. Stearidonoyl-CoA + Glycerol 3-phosphate => Coenzyme A + LysoPA(18:4(6Z,9Z,12Z,15Z)/0:0); catalysed by Glycerol-3-phosphate acyltransferase (GPAM)

## Proteins
Glycerol-3-phosphate dehydrogenase [NAD(+)], cytoplasmic (GPD1, P21695); 1-Acyl-sn-glycerol-3-phosphate acyltransferase epsilon (AGPAT5, Q9NUQ2); Phosphatidate cytidylyltransferase 2 (CDS2, O95674); CDP-diacylglycerol--glycerol-3-phosphate 3-phosphatidyltransferase, mitochondrial (PGS1, Q32NB8); Phosphatidylglycerophosphatase and protein-tyrosine phosphatase 1 (PTPMT1, Q8WUK0); Cardiolipin synthase (CRLS1, Q9UJA2); Glycerol-3-phosphate acyltransferase

## Genes in the diagram
GPAM

## Metabolites
Coenzyme A; Cytidine monophosphate; Cytidine triphosphate; Dihydroxyacetone phosphate; Glycerol 3-phosphate; Hydrogen Ion; Linoleoyl-CoA; LysoPA(18:4(6Z,9Z,12Z,15Z)/0:0); NAD; NADH; PA(18:4(6Z,9Z,12Z,15Z)/18:2(9Z,12Z)); PG(16:0/16:0); Phosphate; Pyrophosphate; Stearidonoyl-CoA; Water

## References
PMID 16678169, PMID 21173190, PMID 22409430, PMID 18238778, PMID 16460752, PMID 24549054, PMID 7772607, PMID 14702039, PMID 17974005